Riboflavin metabolism in Trueperella bernardiae
Subsystem of 59561.26 (emmamglass/ProbioticsAndWomensHealth), a genome-scale metabolic model of Trueperella bernardiae. It holds 5 reactions and 5 genes.
The model file names no subsystems; reactions are grouped by the subsystem or pathway that their identifiers have in BiGG, VMH, KEGG or MetaCyc, so a group may be only a fragment of its pathway.
The model names genes by KEGG entries, such as blin:BLSMQ_3443. These are probably homologs, not this organism's own genes.

1. 5-amino-6-(5-phosphoribitylamino)uracil phosphatase, EC 3.1.3.-, 3.1.3.104
   5-Amino-6--5-phosphoribitylaminouracil + H2O -> 4--1-D-Ribitylamino-5-aminouracil + Phosphate  (cytosol)
   Genes: blin:BLSMQ_3443 or erm:EYR00_04730

2. Hydroquinone:oxygen oxidoreductase, EC 1.14.18.1
   O2 + 2 Quinol -> 2 Chinone + 2 H2O  (cytosol)
   Genes: mdx:BTO20_18015

3. ATP:riboflavin 5'-phosphotransferase, EC 2.7.1.26
   ATP + Riboflavin <-> ADP + FMN  (cytosol)
   Genes: tpy:CQ11_01845 or sbr:SY1_23010

4. ATP:FMN adenylyltransferase, EC 2.7.7.2
   ATP + FMN -> PPi + FAD  (cytosol)
   Genes: tpy:CQ11_01845 or sbr:SY1_23010

5. Fmn Hydrolase, EC 3.1.3.-, 3.1.3.102, 3.1.3.2
   H2O + FMN -> Phosphate + H+ + Riboflavin  (cytosol)
   Genes: erm:EYR00_04730